# Metabolic pathways - Acidocella sp. MX-AZ03 (part 4 of 5)
KEGG pathway acim01100
Organism: Acidocella sp. MX-AZ03 (Prokaryotes > Bacteria > Alphaproteobacteria > Acidocella)
Derived from the reference map by orthology, which does not show that the pathway is active here.

Further reactions
- Precursor Z <=> Molybdopterin. Precursor Z + 2 Thiocarboxy-[sulfur-carrier protein] <=> Molybdopterin + 2 Sulfur-carrier protein (R09395, EC 2.8.1.12). Catalysed by molybdopterin synthase catalytic subunit: GT370_17305.
- Molybdopterin <=> Adenylated molybdopterin. ATP + Molybdopterin <=> Diphosphate + Adenylated molybdopterin (R09726, EC 2.7.7.75). Catalysed by molybdopterin adenylyltransferase: moaB (GT370_02250).
- Uracil <=> (Z)-3-Ureidoacrylate peracid. Uracil + Reduced FMN + Oxygen <=> (Z)-3-Ureidoacrylate peracid + FMN (R09936, EC 1.14.99.46). Catalysed by flavin reductase: GT370_13990.
- L-Serine <=> Pyruvate. L-Serine <=> Pyruvate + Ammonia (R00220, EC 4.3.1.19). Catalysed by threonine dehydratase: GT370_16715.
- 3-Aminopropanal <=> beta-Alanine. 3-Aminopropanal + NAD+ + H2O <=> beta-Alanine + NADH + H+ (R00904, EC 1.2.1.3). Catalysed by aldehyde dehydrogenase (NAD+): GT370_10775, GT370_20390.
- L-Histidine <=> Hercynine. L-Histidine + 3 S-Adenosyl-L-methionine + H+ <=> Hercynine + 3 S-Adenosyl-L-homocysteine (R01169, EC 2.1.1.44). Catalysed by L-histidine Nalpha-methyltransferase: egtD (GT370_10905).
- UDP-2-acetamido-2-deoxy-alpha-D-ribo-hex-3-uluronate <=> UDP-2-acetamido-3-amino-2,3-dideoxy-alpha-D-glucuronate. UDP-2-acetamido-2-deoxy-alpha-D-ribo-hex-3-uluronate + L-Glutamate <=> UDP-2-acetamido-3-amino-2,3-dideoxy-alpha-D-glucuronate + 2-Oxoglutarate (R10141, EC 2.6.1.98). Catalysed by UDP-2-acetamido-2-deoxy-ribo-hexuluronate aminotransferase: GT370_11865.
- 1D-myo-Inositol 3-phosphate <=> myo-Inositol. 1D-myo-Inositol 3-phosphate + H2O <=> myo-Inositol + Orthophosphate (R01187, EC 3.1.3.25). Catalysed by myo-inositol-1(or 4)-monophosphatase: GT370_03310.
- D-Ribulose 5-phosphate <=> D-Arabinose 5-phosphate. D-Arabinose 5-phosphate <=> D-Ribulose 5-phosphate (R01530, EC 5.3.1.13). Catalysed by arabinose-5-phosphate isomerase: GT370_04515.
- (R)-2-Methylmalate <=> 2-Methylmaleate. (R)-2-Methylmalate <=> 2-Methylmaleate + H2O (R03896, EC 4.2.1.35). Catalysed by 3-isopropylmalate/(R)-2-methylmalate dehydratase large subunit: leuC; 3-isopropylmalate/(R)-2-methylmalate dehydratase small subunit: leuD.
- 2-Methylmaleate <=> D-erythro-3-Methylmalate. 2-Methylmaleate + H2O <=> D-erythro-3-Methylmalate (R03898, EC 4.2.1.35). Catalysed by 3-isopropylmalate/(R)-2-methylmalate dehydratase large subunit: leuC; 3-isopropylmalate/(R)-2-methylmalate dehydratase small subunit: leuD.
- 2-Oxo-2,3-dihydrofuran-5-acetate <=> 3-Oxoadipate. 2-Oxo-2,3-dihydrofuran-5-acetate + H2O <=> 3-Oxoadipate (R02991, EC 3.1.1.24). Catalysed by 3-oxoadipate enol-lactonase: pcaD (GT370_14960).
- 2,5-Dioxopentanoate <=> 2-Oxoglutarate. 2,5-Dioxopentanoate + NADP+ + H2O <=> 2-Oxoglutarate + NADPH + H+ (R00264, EC 1.2.1.3). Catalysed by aldehyde dehydrogenase (NAD+): GT370_10775, GT370_20390.
- Sedoheptulose 7-phosphate <=> D-glycero-alpha-D-manno-Heptose 7-phosphate (R09769, EC 5.3.1.28). Catalysed by D-sedoheptulose 7-phosphate isomerase: GT370_15185.
- 3-(Methylthio)propanoyl-CoA <=> 3-(Methylthio)acryloyl-CoA. 3-(Methylthio)propanoyl-CoA + Acceptor <=> 3-(Methylthio)acryloyl-CoA + Reduced acceptor (R11130, EC 1.3.99.41). Catalysed by 3-(methylsulfanyl)propanoyl-CoA dehydrogenase: GT370_03110.
- Prephenate <=> Phenylpyruvate. Prephenate <=> Phenylpyruvate + H2O + CO2 (R01373, EC 4.2.1.51). Catalysed by prephenate dehydratase: GT370_17060.
- Phenylpyruvate <=> L-Phenylalanine. L-Phenylalanine + 2-Oxoglutarate <=> Phenylpyruvate + L-Glutamate (R00694, EC 2.6.1.1, 2.6.1.9). Catalysed by aspartate aminotransferase: GT370_09385; histidinol-phosphate aminotransferase: hisC.
- Prephenate <=> 3-(4-Hydroxyphenyl)pyruvate. Prephenate + NAD+ <=> 3-(4-Hydroxyphenyl)pyruvate + CO2 + NADH + H+ (R01728, EC 1.3.1.12). Catalysed by cyclohexadieny/prephenate dehydrogenase: GT370_09550.
- 4-Aminobutanoate <=> Succinate semialdehyde. 4-Aminobutanoate + 2-Oxoglutarate <=> Succinate semialdehyde + L-Glutamate (R01648, EC 2.6.1.19). Catalysed by 4-aminobutyrate aminotransferase / (S)-3-amino-2-methylpropionate transaminase / 5-aminovalerate transaminase: gabT.
- L-Arogenate <=> L-Tyrosine. L-Arogenate + NAD+ <=> L-Tyrosine + CO2 + NADH + H+ (R00732, EC 1.3.1.43). Catalysed by cyclohexadieny/prephenate dehydrogenase: GT370_09550.
- L-Arogenate <=> L-Phenylalanine. L-Arogenate <=> L-Phenylalanine + H2O + CO2 (R00691, EC 4.2.1.51). Catalysed by prephenate dehydratase: GT370_17060.
- L-Ornithine <=> Putrescine. L-Ornithine <=> Putrescine + CO2 (R00670, EC 4.1.1.17). Catalysed by ornithine decarboxylase: GT370_17895.
- N-Acylsphingosine <=> Glucosylceramide. UDP-glucose + N-Acylsphingosine <=> UDP + Glucosylceramide (R01497, EC 2.4.1.80). Catalysed by ceramide glucosyltransferase: hpnI (GT370_04480).
- Ubiquinone + NADH + H+ => Ubiquinol + NAD+. Ubiquinone + NADH + H+ + 4 H+ <=> Ubiquinol + NAD+ + 4 H+ (R11945, EC 7.1.1.2). Catalysed by NADH-quinone oxidoreductase subunit A: GT370_11990; NADH-quinone oxidoreductase subunit B: GT370_11985; NADH-quinone oxidoreductase subunit C: GT370_11980; NADH-quinone oxidoreductase subunit D: GT370_11975; NADH-quinone oxidoreductase subunit E: nuoE (GT370_11970); NADH-quinone oxidoreductase subunit H: nuoH (GT370_11955); NADH-quinone oxidoreductase subunit I: nuoI (GT370_11950); NADH-quinone oxidoreductase subunit K: nuoK (GT370_11940); NADH-quinone oxidoreductase subunit N: nuoN (GT370_11925).
- D-Ribose 5-phosphate <=> 5-Phospho-alpha-D-ribose 1-diphosphate. ATP + D-Ribose 5-phosphate <=> AMP + 5-Phospho-alpha-D-ribose 1-diphosphate (R01049, EC 2.7.6.1). Catalysed by ribose-phosphate pyrophosphokinase: GT370_01770.
- 2-Oxoadipate <=> Glutaryl-CoA. 2-Oxoadipate + CoA + NAD+ <=> Glutaryl-CoA + CO2 + NADH + H+ (R01933, EC 1.2.1.-). Catalysed by dihydrolipoyl dehydrogenase: lpdA; 2-oxoglutarate dehydrogenase E2 component (dihydrolipoamide succinyltransferase): odhB.
- 3-Dehydroshikimate <=> 3,4-Dihydroxybenzoate. 3-Dehydroshikimate <=> 3,4-Dihydroxybenzoate + H2O (R01627, EC 4.2.1.118). Catalysed by 3-dehydroshikimate dehydratase: GT370_14820.
- 6-Deoxy-6-sulfo-D-fructose 1-phosphate <=> (2S)-3-Sulfolactaldehyde. 6-Deoxy-6-sulfo-D-fructose 1-phosphate <=> Glycerone phosphate + (2S)-3-Sulfolactaldehyde (R10760, EC 4.1.2.57). Catalysed by sulfofructosephosphate aldolase: GT370_00495, GT370_14690.
- Malonyl-[acyl-carrier protein] + Hexadecanoyl-[acp] <=> 3-Oxostearoyl-[acp]. Hexadecanoyl-[acp] + Malonyl-[acyl-carrier protein] <=> 3-Oxostearoyl-[acp] + Acyl-carrier protein + CO2 (R07762, EC 2.3.1.179). Catalysed by 3-oxoacyl-[acyl-carrier-protein] synthase II: fabF.
- 3-Oxostearoyl-[acp] <=> (3R)-3-Hydroxyoctadecanoyl-[acyl-carrier protein]. 3-Oxostearoyl-[acp] + NADPH + H+ <=> (3R)-3-Hydroxyoctadecanoyl-[acyl-carrier protein] + NADP+ (R07763, EC 1.1.1.100). Catalysed by 3-oxoacyl-[acyl-carrier protein] reductase: GT370_10415, fabG.
- (3R)-3-Hydroxyoctadecanoyl-[acyl-carrier protein] <=> (2E)-Octadecenoyl-[acp]. (3R)-3-Hydroxyoctadecanoyl-[acyl-carrier protein] <=> (2E)-Octadecenoyl-[acp] + H2O (R07764, EC 2.3.1.-, 4.2.1.-). Catalysed by 3-hydroxyacyl-[acyl-carrier-protein] dehydratase: fabZ.
- Retinol <=> Retinal. Retinol + NAD+ <=> Retinal + NADH + H+ (R02124, EC 1.1.1.1). Catalysed by S-(hydroxymethyl)glutathione dehydrogenase / alcohol dehydrogenase: GT370_19870; alcohol dehydrogenase, propanol-preferring: adhP (GT370_19705).
- CoA <=> Acyl-carrier protein. CoA + Apo-[acyl-carrier protein] <=> Adenosine 3',5'-bisphosphate + Acyl-carrier protein (R01625, EC 2.7.8.7). Catalysed by holo-[acyl-carrier protein] synthase: acpS (GT370_01585).
- Pantetheine 4'-phosphate <=> Dephospho-CoA. Dephospho-CoA + H2O <=> Pantetheine 4'-phosphate + AMP (R03036, EC 3.6.1.9). Catalysed by nucleoside triphosphate diphosphatase: mazG (GT370_03805).
- Acetoacetyl-CoA <=> Acetoacetate. Succinyl-CoA + Acetoacetate <=> Succinate + Acetoacetyl-CoA (R00410, EC 2.8.3.5). Catalysed by 3-oxoacid CoA-transferase subunit A: GT370_14940, GT370_16610; 3-oxoacid CoA-transferase subunit B: GT370_14945.
- Acetoacetyl-CoA <=> (S)-3-Hydroxybutanoyl-CoA. (S)-3-Hydroxybutanoyl-CoA + NADP+ <=> Acetoacetyl-CoA + NADPH + H+ (R01976, EC 1.1.1.157). Catalysed by 3-hydroxybutyryl-CoA dehydrogenase: GT370_18685.
- (R)-3-Hydroxybutanoyl-CoA <=> Poly-beta-hydroxybutyrate. n (R)-3-Hydroxybutanoyl-CoA <=> Poly-beta-hydroxybutyrate + n CoA (R04254, EC 2.3.1.304). Catalysed by poly[(R)-3-hydroxyalkanoate] polymerase subunit PhaC: GT370_15595, GT370_16600, phaC (GT370_17215).
- 3-Oxopropanoate <=> beta-Alanine. beta-Alanine + 2-Oxoglutarate <=> 3-Oxopropanoate + L-Glutamate (R00908, EC 2.6.1.19). Catalysed by 4-aminobutyrate aminotransferase / (S)-3-amino-2-methylpropionate transaminase / 5-aminovalerate transaminase: gabT.
- Propanoyl-CoA <=> Propanoyl phosphate. Propanoyl-CoA + Orthophosphate <=> Propanoyl phosphate + CoA (R00921, EC 2.3.1.8). Catalysed by phosphate acetyltransferase: GT370_15590.
- Propanoyl-CoA <=> 2-Methylacetoacetyl-CoA. Propanoyl-CoA + Acetyl-CoA <=> CoA + 2-Methylacetoacetyl-CoA (R00927, EC 2.3.1.16). Catalysed by acetyl-CoA acyltransferase: GT370_03120.
- 2,5-Dichloro-4-oxohex-2-enedioate <=> 2,5-Dichloro-carboxymethylenebut-2-en-4-olide. 2,5-Dichloro-carboxymethylenebut-2-en-4-olide + H2O <=> 2,5-Dichloro-4-oxohex-2-enedioate (R06835, EC 3.1.1.45). Catalysed by carboxymethylenebutenolidase: GT370_13185.
- Fumarate <=> L-Aspartate. L-Aspartate <=> Fumarate + Ammonia (R00490, EC 4.3.1.1). Catalysed by aspartate ammonia-lyase: GT370_10955.
- L-Glutamate <=> L-Glutamine. L-Glutamine + H2O <=> L-Glutamate + Ammonia (R00256, EC 3.5.1.2, 6.3.5.5). Catalysed by carbamoyl-phosphate synthase large subunit: carB; phosphoribosylformylglycinamidine synthase subunit PurQ / glutaminase: purQ.
- L-Glutamate <=> D-Glutamate (R00260, EC 5.1.1.3). Catalysed by glutamate racemase: murI (GT370_13570).
- 2-Oxoglutarate <=> L-Glutamate. L-Glutamate + NAD+ + H2O <=> 2-Oxoglutarate + Ammonia + NADH + H+ (R00243, EC 1.4.1.3). Catalysed by glutamate dehydrogenase (NAD(P)+): GT370_16060.
- Glyoxylate <=> Glycolate. Glycolate + NADP+ <=> Glyoxylate + NADPH + H+ (R00465, EC 1.1.1.79). Catalysed by glyoxylate/hydroxypyruvate reductase: GT370_19055.
- (4R)-4-Hydroxy-2-oxoglutarate <=> L-erythro-4-Hydroxyglutamate. L-erythro-4-Hydroxyglutamate + 2-Oxoglutarate <=> (4R)-4-Hydroxy-2-oxoglutarate + L-Glutamate (R05052, EC 2.6.1.1). Catalysed by aspartate aminotransferase: GT370_09385.
- Glyoxylate <=> Glycolate. Glycolate + Acceptor <=> Glyoxylate + Reduced acceptor (R00476, EC 1.1.99.14). Catalysed by glycolate dehydrogenase FAD-binding subunit: GT370_12805.
- Ammonia <=> Hydroxylamine. Ammonia + NAD+ + H2O <=> Hydroxylamine + NADH + H+ (R00143, EC 1.7.99.1). Catalysed by hydroxylamine reductase: hcp (GT370_00700).
- alpha-Aminopropiononitrile <=> Alanine. alpha-Aminopropiononitrile + 2 H2O <=> Alanine + Ammonia (R03542, EC 3.5.5.1). Catalysed by nitrilase: GT370_18750.
- gamma-Amino-gamma-cyanobutanoate <=> Glutamate. gamma-Amino-gamma-cyanobutanoate + 2 H2O <=> Glutamate + Ammonia (R01887, EC 3.5.5.1). Catalysed by nitrilase: GT370_18750.
- Pyruvate <=> (S)-Lactate. (S)-Lactate + 2 Ferricytochrome c <=> Pyruvate + 2 Ferrocytochrome c + 2 H+ (R00196, EC 1.1.2.3). Catalysed by L-lactate dehydrogenase (cytochrome): lldD (GT370_09265).
- Acetate <=> Acetyl-CoA. ATP + Acetate + CoA <=> ADP + Acetyl-CoA + Orthophosphate (R00229, EC 6.2.1.13). Catalysed by acetate---CoA ligase (ADP-forming): GT370_18680.
- Acetaldehyde <=> Acetate. Acetaldehyde + NAD+ + H2O <=> Acetate + NADH + H+ (R00710, EC 1.2.1.3). Catalysed by aldehyde dehydrogenase (NAD+): GT370_10775, GT370_20390.
- Acetaldehyde <=> Acetate. Acetaldehyde + NADP+ + H2O <=> Acetate + NADPH + H+ (R00711, EC 1.2.1.-). Catalysed by aldehyde dehydrogenase: GT370_15985.
- alpha-D-Ribose 1-methylphosphonate 5-triphosphate <=> alpha-D-Ribose 1-methylphosphonate 5-phosphate. alpha-D-Ribose 1-methylphosphonate 5-triphosphate + H2O <=> alpha-D-Ribose 1-methylphosphonate 5-phosphate + Diphosphate (R10186, EC 3.6.1.63). Catalysed by alpha-D-ribose 1-methylphosphonate 5-triphosphate diphosphatase: GT370_17165.
- D-Ribose 1,5-bisphosphate <=> 5-Phospho-alpha-D-ribose 1-diphosphate. D-Ribose 1,5-bisphosphate + ATP <=> 5-Phospho-alpha-D-ribose 1-diphosphate + ADP (R06836, EC 2.7.4.23). Catalysed by ribose 1,5-bisphosphokinase: phnN (GT370_17180).
- Acetyl phosphate <=> Acetate. Acetyl phosphate + H2O <=> Acetate + Orthophosphate (R00317, EC 3.6.1.7). Catalysed by acylphosphatase: GT370_12050.
- Pyruvate <=> Acetyl-CoA. Pyruvate + CoA + NAD+ <=> Acetyl-CoA + CO2 + NADH + H+ (R00209, EC 1.2.1.104). Catalysed by pyruvate dehydrogenase E1 component subunit alpha: pdhA (GT370_08185); pyruvate dehydrogenase E1 component subunit beta: GT370_08190; dihydrolipoyl dehydrogenase: lpdA; pyruvate dehydrogenase E2 component (dihydrolipoyllysine-residue acetyltransferase): GT370_08195.
- Pyruvate <=> L-Cysteine. L-Cysteine + H2O <=> Hydrogen sulfide + Pyruvate + Ammonia (R00782, EC 4.4.1.13). Catalysed by cysteine-S-conjugate beta-lyase: metC.
- L-Cystine <=> Thiocysteine. L-Cystine + H2O <=> Pyruvate + Ammonia + Thiocysteine (R02408, EC 4.4.1.13). Catalysed by cysteine-S-conjugate beta-lyase: metC.
- L-Cysteate <=> 3-Sulfopyruvate. L-Cysteate + 2-Oxoglutarate <=> 3-Sulfopyruvate + L-Glutamate (R02433, EC 2.6.1.1). Catalysed by aspartate aminotransferase: GT370_09385.
- D-Alanine <=> D-Alanyl-D-alanine. ATP + 2 D-Alanine <=> ADP + Orthophosphate + D-Alanyl-D-alanine (R01150, EC 6.3.2.4). Catalysed by D-alanine-D-alanine ligase: GT370_01725.
- Pyruvate <=> Mercaptopyruvate. Mercaptopyruvate + Thioredoxin <=> Hydrogen sulfide + Pyruvate + Thioredoxin disulfide (R03105, EC 2.8.1.2). Catalysed by thiosulfate/3-mercaptopyruvate sulfurtransferase: sseA (GT370_01195).
- Pyruvate <=> Acetate. Pyruvate + Ubiquinone + H2O <=> Acetate + Ubiquinol + CO2 (R03145, EC 1.2.5.1). Catalysed by pyruvate dehydrogenase (quinone): GT370_08965.
- 3-Sulfinylpyruvate <=> 3-Sulfino-L-alanine. 3-Sulfino-L-alanine + 2-Oxoglutarate <=> 3-Sulfinylpyruvate + L-Glutamate (R02619, EC 2.6.1.1). Catalysed by aspartate aminotransferase: GT370_09385.
- L-Cysteine + [Enzyme]-cysteine <=> [Enzyme]-S-sulfanylcysteine. [Enzyme]-cysteine + L-Cysteine <=> [Enzyme]-S-sulfanylcysteine + L-Alanine (R07460, EC 2.8.1.7). Catalysed by cysteine desulfurase: GT370_01940.
- Taurine <=> Sulfoacetaldehyde. Taurine + H2O + 2 Ferricytochrome c <=> Sulfoacetaldehyde + Ammonia + 2 Ferrocytochrome c + 2 H+ (R01685, EC 1.4.2.-). Catalysed by taurine dehydrogenase small subunit: GT370_18990; taurine dehydrogenase large subunit: GT370_18995.
- Mercaptopyruvate <=> L-Cysteine. L-Cysteine + 2-Oxoglutarate <=> Mercaptopyruvate + Glutamate (R00896, EC 2.6.1.1). Catalysed by aspartate aminotransferase: GT370_09385.
- Phosphoenolpyruvate <=> Pyruvate. Nucleoside triphosphate + Pyruvate <=> NDP + Phosphoenolpyruvate (R02320, EC 2.7.1.40). Catalysed by pyruvate kinase: pyk.
- Glyoxylate <=> Glycolate. Glycolate + NAD+ <=> Glyoxylate + NADH + H+ (R00717, EC 1.1.1.29). Catalysed by glycerate dehydrogenase: GT370_19785.
- 2-Oxoglutarate <=> Succinyl-CoA. 2-Oxoglutarate + CoA + NAD+ <=> Succinyl-CoA + CO2 + NADH + H+ (R08549, EC 1.2.1.105). Catalysed by 2-oxoglutarate dehydrogenase E1 component: GT370_17365; dihydrolipoyl dehydrogenase: lpdA; 2-oxoglutarate dehydrogenase E2 component (dihydrolipoamide succinyltransferase): odhB.
- D-Glutamate <=> D-Glutamine. D-Glutamine + H2O <=> D-Glutamate + Ammonia (R01579, EC 3.5.1.2). Catalysed by phosphoribosylformylglycinamidine synthase subunit PurQ / glutaminase: purQ.
- Succinate semialdehyde <=> 2,4-Dihydroxyhept-2-enedioate. Succinate semialdehyde + Pyruvate <=> 2,4-Dihydroxyhept-2-enedioate (R01647, EC 4.1.2.52). Catalysed by 4-hydroxy-2-oxoheptanedioate aldolase: GT370_09705.
- 2-Methylprop-2-enoyl-CoA <=> (S)-3-Hydroxyisobutyryl-CoA. 2-Methylprop-2-enoyl-CoA + H2O <=> (S)-3-Hydroxyisobutyryl-CoA (R04224, EC 4.2.1.17). Catalysed by enoyl-CoA hydratase: GT370_03235.
- (S)-Methylmalonate semialdehyde <=> Propanoyl-CoA. (S)-Methylmalonate semialdehyde + CoA + NAD+ <=> Propanoyl-CoA + CO2 + NADH + H+ (R00935, EC 1.2.1.27). Catalysed by malonate-semialdehyde dehydrogenase (acetylating) / methylmalonate-semialdehyde dehydrogenase: GT370_19145.
- (S)-Methylmalonate semialdehyde <=> Methylmalonate. (S)-Methylmalonate semialdehyde + NAD+ + H2O <=> Methylmalonate + NADH + H+ (R03869, EC 1.2.1.3). Catalysed by aldehyde dehydrogenase (NAD+): GT370_10775, GT370_20390.
- (S)-Methylmalonate semialdehyde <=> L-3-Aminoisobutanoate. L-3-Aminoisobutanoate + 2-Oxoglutarate <=> (S)-Methylmalonate semialdehyde + L-Glutamate (R04188, EC 2.6.1.22). Catalysed by 4-aminobutyrate aminotransferase / (S)-3-amino-2-methylpropionate transaminase / 5-aminovalerate transaminase: gabT.
- D-Phenylalanine <=> Phenylpyruvate. D-Phenylalanine + H2O + Quinone <=> Phenylpyruvate + Ammonia + Hydroquinone (R01374, EC 1.4.5.1). Catalysed by D-amino-acid dehydrogenase: GT370_08915.
- 2-Phenylacetamide <=> Phenylacetic acid. 2-Phenylacetamide + H2O <=> Phenylacetic acid + Ammonia (R02540, EC 3.5.1.4). Catalysed by amidase: GT370_19060.
- 3-Fumarylpyruvate <=> Fumarate + Pyruvate. 3-Fumarylpyruvate + H2O <=> Fumarate + Pyruvate (R01085, EC 3.7.1.20). Catalysed by fumarylpyruvate hydrolase: GT370_08780.
- Feruloyl-CoA <=> 4-Hydroxy-3-methoxyphenyl-beta-hydroxypropanoyl-CoA. Feruloyl-CoA + H2O <=> 4-Hydroxy-3-methoxyphenyl-beta-hydroxypropanoyl-CoA (R05772, EC 4.1.2.61). Catalysed by feruloyl-CoA hydratase/lyase: GT370_03465.
- 4-Hydroxy-3-methoxyphenyl-beta-hydroxypropanoyl-CoA <=> 4-Hydroxy-3-methoxy-benzaldehyde. 4-Hydroxy-3-methoxyphenyl-beta-hydroxypropanoyl-CoA <=> 4-Hydroxy-3-methoxy-benzaldehyde + Acetyl-CoA (R05773, EC 4.1.2.61). Catalysed by feruloyl-CoA hydratase/lyase: GT370_03465.
- Ferulate <=> Feruloyl-CoA. Ferulate + CoA + ATP <=> Feruloyl-CoA + Products of ATP breakdown (R05744, EC 6.2.1.34). Catalysed by trans-feruloyl-CoA synthase: GT370_03470.
- Itaconate <=> Itaconyl-CoA. ATP + Itaconate + CoA <=> ADP + Orthophosphate + Itaconyl-CoA (R02404, EC 6.2.1.5). Catalysed by succinyl-CoA synthetase alpha subunit: sucD; succinyl-CoA synthetase beta subunit: sucC.
- GTP <=> GMP. GTP + H2O <=> GMP + Diphosphate (R00426, EC 3.6.1.9). Catalysed by nucleoside triphosphate diphosphatase: mazG.
- GTP <=> Guanosine 3'-diphosphate 5'-triphosphate. ATP + GTP <=> AMP + Guanosine 3'-diphosphate 5'-triphosphate (R00429, EC 2.7.6.5). Catalysed by GTP diphosphokinase / guanosine-3',5'-bis(diphosphate) 3'-diphosphatase: GT370_01580.
- Guanosine 3'-diphosphate 5'-triphosphate <=> Guanosine 3',5'-bis(diphosphate). Guanosine 3'-diphosphate 5'-triphosphate + H2O <=> Guanosine 3',5'-bis(diphosphate) + Orthophosphate (R03409, EC 3.6.1.11, 3.6.1.40). Catalysed by exopolyphosphatase / guanosine-5'-triphosphate,3'-diphosphate pyrophosphatase: GT370_13600.
- Guanosine 3',5'-bis(diphosphate) <=> GDP. Guanosine 3',5'-bis(diphosphate) + H2O <=> GDP + Diphosphate (R00336, EC 3.1.7.2). Catalysed by GTP diphosphokinase / guanosine-3',5'-bis(diphosphate) 3'-diphosphatase: GT370_01580.
- GDP <=> GTP. GTP + Pyruvate <=> GDP + Phosphoenolpyruvate (R00430, EC 2.7.1.40). Catalysed by pyruvate kinase: pyk.
- Guanine <=> GMP. GMP + Diphosphate <=> Guanine + 5-Phospho-alpha-D-ribose 1-diphosphate (R01229, EC 2.4.2.22). Catalysed by xanthine phosphoribosyltransferase: gpt (GT370_03760).
- Xanthine <=> Xanthosine 5'-phosphate. Xanthosine 5'-phosphate + Diphosphate <=> Xanthine + 5-Phospho-alpha-D-ribose 1-diphosphate (R02142, EC 2.4.2.22). Catalysed by xanthine phosphoribosyltransferase: gpt.
- dGTP <=> Deoxyguanosine. dGTP + H2O <=> Deoxyguanosine + Triphosphate (R01856, EC 3.1.5.1). Catalysed by dGTPase: GT370_05570.
- Deoxyguanosine <=> dGMP. dGMP + H2O <=> Deoxyguanosine + Orthophosphate (R01968, EC 3.1.3.89). Catalysed by 5'-nucleotidase: GT370_07315.
- Dihydrofolate <=> Folate. Dihydrofolate + NAD+ <=> Folate + NADH + H+ (R02235, EC 1.5.1.3). Catalysed by dihydrofolate reductase: GT370_13435.
- Folate <=> Tetrahydrofolate. Tetrahydrofolate + 2 NAD+ <=> Folate + 2 NADH + 2 H+ (R00937, EC 1.5.1.3). Catalysed by dihydrofolate reductase: GT370_13435.
- Folinic acid <=> 5,10-Methenyltetrahydrofolate. ATP + Folinic acid + H+ <=> ADP + Orthophosphate + 5,10-Methenyltetrahydrofolate (R02301, EC 6.3.3.2). Catalysed by 5-formyltetrahydrofolate cyclo-ligase: GT370_03290.
- Tetrahydrofolate <=> 10-Formyltetrahydrofolate. L-Methionyl-tRNA + 10-Formyltetrahydrofolate <=> Tetrahydrofolate + N-Formylmethionyl-tRNA (R03940, EC 2.1.2.9). Catalysed by methionyl-tRNA formyltransferase: fmt (GT370_08405).
- Tetrahydrofolate <=> 5,10-Methenyltetrahydrofolate. 5'-Phosphoribosylglycinamide + 5,10-Methenyltetrahydrofolate + H2O <=> 5'-Phosphoribosyl-N-formylglycinamide + Tetrahydrofolate (R04326, EC 2.1.2.2). Catalysed by phosphoribosylglycinamide formyltransferase 1: purN.
- Folate <=> Tetrahydrofolate. Tetrahydrofolate + 2 NADP+ <=> Folate + 2 NADPH + 2 H+ (R00940, EC 1.5.1.3). Catalysed by dihydrofolate reductase: GT370_13435.
- Dihydrofolate <=> Folate. Dihydrofolate + NADP+ <=> Folate + NADPH + H+ (R02236, EC 1.5.1.3). Catalysed by dihydrofolate reductase: GT370_13435.
- Thiosulfate <=> Sulfite. Thiosulfate + Cyanide ion <=> Sulfite + Thiocyanate (R01931, EC 2.8.1.1). Catalysed by thiosulfate/3-mercaptopyruvate sulfurtransferase: sseA.
- Adenosine <=> Adenine. Adenosine + Orthophosphate <=> Adenine + alpha-D-Ribose 1-phosphate (R01561, EC 2.4.2.1). Catalysed by purine-nucleoside/S-methyl-5'-thioadenosine phosphorylase / adenosine deaminase: pgeF.
- AMP <=> Adenine. AMP + Diphosphate <=> Adenine + 5-Phospho-alpha-D-ribose 1-diphosphate (R00190, EC 2.4.2.7). Catalysed by adenine phosphoribosyltransferase: GT370_17300.
- ATP <=> AMP. ATP + H2O <=> AMP + Diphosphate (R00087, EC 3.6.1.9). Catalysed by nucleoside triphosphate diphosphatase: mazG.
- 3',5'-Cyclic AMP <=> AMP. 3',5'-Cyclic AMP + H2O <=> AMP (R00191, EC 3.1.4.53). Catalysed by 3',5'-cyclic-AMP phosphodiesterase: GT370_07080.
- dATP <=> dADP. dATP + Pyruvate <=> dADP + Phosphoenolpyruvate (R01138, EC 2.7.1.40). Catalysed by pyruvate kinase: pyk.
- dADP <=> dAMP. ATP + dAMP <=> ADP + dADP (R01547, EC 2.7.4.3). Catalysed by adenylate kinase: GT370_11120.
- dAMP <=> Deoxyadenosine. dAMP + H2O <=> Deoxyadenosine + Orthophosphate (R02088, EC 3.1.3.89). Catalysed by 5'-nucleotidase: GT370_07315.
- Sulfite <=> Sulfate. Sulfite + Quinone + H2O <=> Sulfate + Hydroquinone (R11487, EC 1.8.5.6). Catalysed by sulfite dehydrogenase (quinone) subunit SoeC: GT370_20005.
- Cob(I)yrinate a,c diamide <=> Adenosyl cobyrinate a,c diamide. Cob(I)yrinate a,c diamide + ATP <=> Adenosyl cobyrinate a,c diamide + Triphosphate (R05220, EC 2.5.1.17). Catalysed by cob(I)alamin adenosyltransferase: cobO.
- 1-(5'-Phosphoribosyl)-5-amino-4-imidazolecarboxamide <=> 5-Amino-4-imidazolecarboxyamide. 1-(5'-Phosphoribosyl)-5-amino-4-imidazolecarboxamide + Diphosphate <=> 5-Amino-4-imidazolecarboxyamide + 5-Phospho-alpha-D-ribose 1-diphosphate (R04378, EC 2.4.2.7). Catalysed by adenine phosphoribosyltransferase: GT370_17300.
- Hypoxanthine <=> Adenine. Adenine + H2O <=> Hypoxanthine + Ammonia (R01244, EC 3.5.4.2). Catalysed by adenine deaminase: ade (GT370_14085).
- Dimethylallyl diphosphate <=> tRNA containing 6-isopentenyladenosine. Dimethylallyl diphosphate + tRNA adenine <=> Diphosphate + tRNA containing 6-isopentenyladenosine (R01122, EC 2.5.1.75). Catalysed by tRNA dimethylallyltransferase: miaA (GT370_16350).
- D-Fructose <=> D-Fructose 6-phosphate. ATP + D-Fructose <=> ADP + D-Fructose 6-phosphate (R00760, EC 2.7.1.4). Catalysed by fructokinase: GT370_00915.
- D-Fructose 1-phosphate <=> Glycerone phosphate. D-Fructose 1-phosphate <=> Glycerone phosphate + D-Glyceraldehyde (R02568, EC 4.1.2.13). Catalysed by fructose-bisphosphate aldolase, class I: GT370_02080.
- D-Fructose 1-phosphate <=> D-Fructose 1,6-bisphosphate. ATP + D-Fructose 1-phosphate <=> ADP + D-Fructose 1,6-bisphosphate (R13203, EC 2.7.1.56). Catalysed by 1-phosphofructokinase: pfkB (GT370_05290).
- D-Mannose <=> D-Mannose 6-phosphate. Protein N(pi)-phospho-L-histidine + D-Mannose <=> Protein histidine + D-Mannose 6-phosphate (R02630, EC 2.7.1.191). Catalysed by mannose PTS system EIIA component: GT370_17880.
- D-Fructose <=> D-Fructose 1-phosphate. Protein N(pi)-phospho-L-histidine + D-Fructose <=> Protein histidine + D-Fructose 1-phosphate (R03232, EC 2.7.1.202). Catalysed by fructose PTS system EIIBC or EIIC component: GT370_05285.
- alpha-D-Glucose <=> beta-D-Glucose (R01602, EC 5.1.3.3). Catalysed by aldose 1-epimerase: GT370_05275.
- beta-D-Glucose <=> beta-D-Glucose 6-phosphate. Polyphosphate + beta-D-Glucose <=> Polyphosphate + beta-D-Glucose 6-phosphate (R02187, EC 2.7.1.63). Catalysed by polyphosphate glucokinase: GT370_03015.
- CTP <=> CMP. CTP + H2O <=> CMP + Diphosphate (R00515, EC 3.6.1.9, 3.6.1.-). Catalysed by nucleoside triphosphate diphosphatase: mazG; nucleoside triphosphate pyrophosphatase: GT370_08465, GT370_16380.
- CDP <=> CMP. ATP + CMP <=> ADP + CDP (R00512, EC 2.7.4.25). Catalysed by CMP/dCMP kinase: cmk (GT370_01615).
- dCTP <=> dUTP. dCTP + H2O <=> dUTP + Ammonia (R02325, EC 3.5.4.13). Catalysed by dCTP deaminase: dcd (GT370_11640).
- dUDP <=> dUMP. ATP + dUMP <=> ADP + dUDP (R02098, EC 2.7.4.9). Catalysed by dTMP kinase: tmk.
- L-Lysine <=> (3S)-3,6-Diaminohexanoate (R00461, EC 5.4.3.2). Catalysed by lysine 2,3-aminomutase: GT370_02055.
- Cadaverine <=> 5-Aminopentanal. Cadaverine + H2O + Oxygen <=> 5-Aminopentanal + Ammonia + Hydrogen peroxide (R06740, EC 1.4.3.21). Catalysed by primary-amine oxidase: GT370_16370.
- L-Serine <=> 5,10-Methylenetetrahydromethanopterin. L-Serine + 5,6,7,8-Tetrahydromethanopterin <=> 5,10-Methylenetetrahydromethanopterin + Glycine + H2O (R09099, EC 2.1.2.1). Catalysed by glycine hydroxymethyltransferase: GT370_03940.
- Chitobiose <=> N-Acetyl-D-glucosamine. Chitobiose + H2O <=> 2 N-Acetyl-D-glucosamine (R00022, EC 3.2.1.52). Catalysed by beta-N-acetylhexosaminidase: nagZ (GT370_05555).
- Heme <=> Heme O. Heme + H2O + trans,trans-Farnesyl diphosphate <=> Heme O + Diphosphate (R07411, EC 2.5.1.141). Catalysed by heme o synthase: GT370_13235.
- UMP <=> UTP. UTP + H2O <=> UMP + Diphosphate (R00662, EC 3.6.1.9, 3.6.1.-). Catalysed by nucleoside triphosphate diphosphatase: mazG; nucleoside triphosphate pyrophosphatase: GT370_08465, GT370_16380.
- UMP <=> Uracil. UMP + Diphosphate <=> Uracil + 5-Phospho-alpha-D-ribose 1-diphosphate (R00966, EC 2.4.2.9). Catalysed by uracil phosphoribosyltransferase: upp (GT370_14560).
- Thiamin diphosphate <=> Thiamin triphosphate. Thiamin diphosphate + ADP <=> Thiamin triphosphate + AMP (R11319, EC 2.7.4.3). Catalysed by adenylate kinase: GT370_11120.
- 1-Phosphatidyl-D-myo-inositol <=> Inositol 1-phosphate. 1-Phosphatidyl-D-myo-inositol + H2O <=> Inositol 1-phosphate + 1,2-Diacyl-sn-glycerol (R03332, EC 3.1.4.3). Catalysed by phospholipase C: GT370_19810.
- Inositol 1-phosphate <=> myo-Inositol. Inositol 1-phosphate + H2O <=> myo-Inositol + Orthophosphate (R01185, EC 3.1.3.25). Catalysed by myo-inositol-1(or 4)-monophosphatase: GT370_03310.
- Menaquinone <=> Menaquinol. Menaquinone + H+ + NADH <=> Menaquinol + NAD+ (R02964, EC 1.6.5.2). Catalysed by NAD(P)H dehydrogenase (quinone): GT370_18325; NAD(P)H dehydrogenase (quinone): GT370_09865.
- 4-Hydroxybenzoate <=> 4-Hydroxybenzaldehyde. 4-Hydroxybenzaldehyde + NAD+ + H2O <=> 4-Hydroxybenzoate + NADH + H+ (R01293, EC 1.2.1.28). Catalysed by benzaldehyde dehydrogenase (NAD): GT370_03530.
- 2-Polyprenyl-6-methoxyphenol <=> 2-Polyprenyl-6-methoxy-1,4-benzoquinone. 2-Polyprenyl-6-methoxyphenol + Oxygen <=> 2-Polyprenyl-6-methoxy-1,4-benzoquinone + H2O (R08773, EC 1.14.13.-). Catalysed by 2-octaprenyl-6-methoxyphenol hydroxylase: GT370_08520.
- 2-Polyprenyl-6-methoxy-1,4-benzoquinone <=> 2-Polyprenyl-3-methyl-6-methoxy-1,4-benzoquinone. 2-Polyprenyl-6-methoxy-1,4-benzoquinone + S-Adenosyl-L-methionine <=> 2-Polyprenyl-3-methyl-6-methoxy-1,4-benzoquinone + S-Adenosyl-L-homocysteine (R08774). Catalysed by demethylmenaquinone methyltransferase / 2-methoxy-6-polyprenyl-1,4-benzoquinol methylase: ubiE.
- 2-Polyprenyl-3-methyl-6-methoxy-1,4-benzoquinone <=> 2-Polyprenyl-3-methyl-5-hydroxy-6-methoxy-1,4-benzoquinone. 2-Polyprenyl-3-methyl-6-methoxy-1,4-benzoquinone + Reduced acceptor + Oxygen <=> 2-Polyprenyl-3-methyl-5-hydroxy-6-methoxy-1,4-benzoquinone + Acceptor + H2O (R08775, EC 1.14.13.-). Catalysed by 3-demethoxyubiquinol 3-hydroxylase: GT370_01125.
- Links Ubiquinol and Ubiquinone. 2 Ubiquinol + Oxygen + 4 H+ <=> 2 Ubiquinone + 2 H2O + 4 H+ (R11325, EC 7.1.1.7). Catalysed by cytochrome bd ubiquinol oxidase subunit I: GT370_15730, GT370_15885; cytochrome bd ubiquinol oxidase subunit II: cydB (GT370_15725).
- Links Ubiquinol and Ubiquinone. 2 Ubiquinol + Oxygen + 8 H+ <=> 2 Ubiquinone + 2 H2O + 8 H+ (R11335, EC 7.1.1.3). Catalysed by cytochrome o ubiquinol oxidase subunit II: GT370_09015; cytochrome o ubiquinol oxidase subunit I: GT370_03090, GT370_09010.
- UDP-N-acetylmuramoyl-L-alanyl-D-glutamyl-6-carboxy-L-lysyl-D-alanyl-D-alanine <=> Undecaprenyl-diphospho-N-acetylmuramoyl-L-alanyl-D-glutamyl-meso-2,6-diaminopimeloyl-D-alanyl-D-alanine. UDP-N-acetylmuramoyl-L-alanyl-D-glutamyl-6-carboxy-L-lysyl-D-alanyl-D-alanine + di-trans,poly-cis-Undecaprenyl phosphate <=> UMP + Undecaprenyl-diphospho-N-acetylmuramoyl-L-alanyl-D-glutamyl-meso-2,6-diaminopimeloyl-D-alanyl-D-alanine (R05630, EC 2.7.8.13). Catalysed by phospho-N-acetylmuramoyl-pentapeptide-transferase: mraY (GT370_01695).
- UDP-glucose <=> D-Glucose 1-phosphate. UDP-glucose + H2O <=> UMP + D-Glucose 1-phosphate (R00287, EC 3.6.1.9). Catalysed by nucleoside triphosphate diphosphatase: mazG.
- D-Glucuronolactone <=> D-Glucarate. D-Glucuronolactone + NAD+ + 2 H2O <=> D-Glucarate + NADH + H+ (R02957, EC 1.2.1.3). Catalysed by aldehyde dehydrogenase (NAD+): GT370_10775, GT370_20390.
- 2-Dehydro-3-deoxy-L-arabinonate <=> 2,5-Dioxopentanoate. 2-Dehydro-3-deoxy-L-arabinonate <=> 2,5-Dioxopentanoate + H2O (R02278, EC 4.2.1.43). Catalysed by 2-keto-3-deoxy-L-arabinonate dehydratase: GT370_05260.
- Indole-3-acetaldehyde <=> Indole-3-acetate. Indole-3-acetaldehyde + NAD+ + H2O <=> Indole-3-acetate + NADH + H+ (R02678, EC 1.2.1.3). Catalysed by aldehyde dehydrogenase (NAD+): GT370_10775, GT370_20390.
- (Indol-3-yl)acetamide <=> Indole-3-acetate. (Indol-3-yl)acetamide + H2O <=> Indole-3-acetate + Ammonia (R03096, EC 3.5.1.4). Catalysed by amidase: GT370_19060.
- 3-Indoleacetonitrile <=> Indole-3-acetate. 3-Indoleacetonitrile + 2 H2O <=> Indole-3-acetate + Ammonia (R03093, EC 3.5.5.1). Catalysed by nitrilase: GT370_18750.
- Nicotinate D-ribonucleotide <=> Nicotinate. Nicotinate D-ribonucleotide + Diphosphate + ADP + Orthophosphate <=> Nicotinate + 5-Phospho-alpha-D-ribose 1-diphosphate + ATP + H2O + H+ (R01724, EC 6.3.4.21). Catalysed by nicotinate phosphoribosyltransferase: GT370_16425.
- Nicotinate <=> Nicotinamide. Nicotinamide + H2O <=> Nicotinate + Ammonia (R01268, EC 3.5.1.19). Catalysed by nicotinamidase/pyrazinamidase: pncA (GT370_11280).
- Nicotinate D-ribonucleotide <=> Deamino-NAD+. Deamino-NAD+ + H2O <=> AMP + Nicotinate D-ribonucleotide (R03004, EC 3.6.1.22, 3.6.1.9). Catalysed by NAD+ diphosphatase: nudC (GT370_08345); nucleoside triphosphate diphosphatase: mazG.
- NAD+ <=> NADP+. ATP + NAD+ <=> ADP + NADP+ (R00104, EC 2.7.1.23). Catalysed by NAD+ kinase: GT370_03740.
- NAD+ <=> NADP+. NADPH + NAD+ + H+ <=> NADP+ + NADH + H+ (R13176, EC 7.1.1.1). Catalysed by proton-translocating NAD(P)+ transhydrogenase subunit alpha: GT370_11720; proton-translocating NAD(P)+ transhydrogenase subunit beta: GT370_11715.
- dGDP <=> dGTP. dGTP + Pyruvate <=> dGDP + Phosphoenolpyruvate (R01858, EC 2.7.1.40). Catalysed by pyruvate kinase: pyk.
- dGDP <=> dGMP. ATP + dGMP <=> ADP + dGDP (R02090, EC 2.7.4.8). Catalysed by guanylate kinase: gmk.
- dCDP <=> dCMP. ATP + dCMP <=> ADP + dCDP (R01665, EC 2.7.4.25). Catalysed by CMP/dCMP kinase: cmk.
- L-Alanine <=> D-Alanine (R00401, EC 5.1.1.1). Catalysed by alanine racemase: alr (GT370_08920).
- Formate <=> CO2. Formate + NAD+ <=> H+ + CO2 + NADH (R00519, EC 1.17.1.9). Catalysed by formate dehydrogenase major subunit: fdhF (GT370_05325); formate dehydrogenase subunit delta: GT370_05330; formate dehydrogenase subunit gamma: GT370_05315.
- 4-Guanidinobutanamide <=> 4-Guanidinobutanoate. 4-Guanidinobutanamide + H2O <=> 4-Guanidinobutanoate + Ammonia (R03180, EC 3.5.1.4). Catalysed by amidase: GT370_19060.
- Indole <=> L-Tryptophan. L-Serine + Indole <=> L-Tryptophan + H2O (R00674, EC 4.2.1.20). Catalysed by tryptophan synthase alpha chain: trpA; tryptophan synthase beta chain: trpB.
